AGORA2 Escherichia coli ATCC 8739: Purine synthesis
Organism: Escherichia coli ATCC 8739
13 reactions and 14 genes.

- N6-(1,2-Dicarboxyethyl)-AMP ⇌ AMP + Fumarate in the cytosol. adenylsuccinate lyase (EC 4.3.2.2), encoded by (WP_000423742.1 or ECOLC_RS13270) or (ECOLC_RS13270 or WP_000423742.1). Rhea 16856; KEGG R01083; MetaNetX MNXR95493.
- (S)-2-[5-Amino-1-(5-phospho-D-ribosyl)imidazole-4-carboxamido]succinate ⇌ 5-Amino-1-(5-Phospho-D-ribosyl)imidazole-4-carboxamide + Fumarate in the cytosol. adenylosuccinate lyase (EC 4.3.2.2), encoded by (WP_000423742.1 or ECOLC_RS13270) or (WP_000423742.1 or ECOLC_RS13270). MetaNetX MNXR95494.
- 10-Formyltetrahydrofolate + 5-Amino-1-(5-Phospho-D-ribosyl)imidazole-4-carboxamide ⇌ 5-Formamido-1-(5-phospho-D-ribosyl)imidazole-4-carboxamide + 5,6,7,8-Tetrahydrofolate in the cytosol. Phosphoribosylaminoimidazolecarboxamide Formyltransferase (EC 2.1.2.3), encoded by 481805.6.4306_12.peg. Rhea 22195; KEGG R04560; MetaNetX MNXR95639.
- H2O + IMP ⇌ 5-Formamido-1-(5-phospho-D-ribosyl)imidazole-4-carboxamide in the cytosol. IMP Cyclohydrolase (EC 2.1.2.3, 3.5.4.10), encoded by 481805.6.4306_12.peg. Rhea 18448; KEGG R01127; MetaNetX MNXR100783.
- L-glutamine + H2O + 5-Phospho-alpha-D-ribose 1-diphosphate → L-glutamate + Diphosphate + 5-Phospho-beta-D-ribosylamine in the cytosol. Glutamine Phosphoribosyldiphosphate Amidotransferase (EC 2.4.2.14), encoded by 481805.6.1432.peg. Rhea 14908; KEGG R01072; MetaNetX MNXR100287.
- ATP + Glycine + 5-Phospho-beta-D-ribosylamine → ADP + N1-(5-Phospho-D-ribosyl)glycinamide + H+ + phosphate in the cytosol. phosphoribosylglycinamide synthetase (EC 6.3.4.13), encoded by 481805.6.4307.peg. MetaNetX MNXR69784.
- 10-Formyltetrahydrofolate + N1-(5-Phospho-D-ribosyl)glycinamide → N2-Formyl-N1-(5-phospho-D-ribosyl)glycinamide + H+ + 5,6,7,8-Tetrahydrofolate in the cytosol. phosphoribosylglycinamide formyltransferase, irreversible (EC 2.1.2.2), encoded by 481805.6.1257_3.peg or 481805.6.1916_4.peg. MetaNetX MNXR2551.
- ATP + N2-Formyl-N1-(5-phospho-D-ribosyl)glycinamide + L-glutamine + H2O → ADP + 2-(Formamido)-N1-(5-phospho-D-ribosyl)acetamidine + L-glutamate + H+ + phosphate in the cytosol. Phosphoribosylformylglycinamidine Synthase (EC 6.3.5.3), encoded by 481805.6.1196_5_6.peg or 481805.6.1196_5_6.peg. MetaNetX MNXR103165.
- ATP + 2-(Formamido)-N1-(5-phospho-D-ribosyl)acetamidine → ADP + 5-amino-1-(5-phospho-D-ribosyl)imidazole + 2 H+ + phosphate in the cytosol. phosphoribosylaminoimidazole synthase (EC 6.3.3.1), encoded by 481805.6.1258_8.peg. MetaNetX MNXR103157.
- 5-amino-1-(5-phospho-D-ribosyl)imidazole + ATP + Bicarbonate → 5-amino-1-(5-phospho-D-ribosyl)imidazole-4-carboxylate + ADP + H+ + phosphate in the cytosol. Phosphoribosylaminoimidazole carboxylase (EC 4.1.1.21), encoded by 481805.6.3308_9.peg. MetaNetX MNXR79878.
- 5-amino-1-(5-phospho-D-ribosyl)imidazole-4-carboxylate + L-aspartate + ATP → (S)-2-[5-Amino-1-(5-phospho-D-ribosyl)imidazole-4-carboxamido]succinate + ADP + H+ + phosphate in the cytosol. phosphoribosylaminoimidazolesuccinocarboxamide synthase (EC 6.3.2.6), encoded by 481805.6.1285_10.peg. MetaNetX MNXR103158.
- ATP + Formate + N1-(5-Phospho-D-ribosyl)glycinamide → ADP + N2-Formyl-N1-(5-phospho-D-ribosyl)glycinamide + H+ + phosphate in the cytosol. GAR transformylase-T (EC 2.1.2.-), encoded by WP_000173510.1 or ECOLC_RS09570. MetaNetX MNXR2552.
- ATP + Inosine → ADP + H+ + IMP in the cytosol. Insosine Kinase (EC 2.7.1.73), encoded by ECOLC_RS16880. Rhea 21143; KEGG R01131; MetaNetX MNXR100845.

Genes: WP_000423742.1, ECOLC_RS13270, 481805.6.4306_12.peg, 481805.6.3308_9.peg, 481805.6.1257_3.peg, 481805.6.1916_4.peg, WP_000173510.1, ECOLC_RS09570, 481805.6.1432.peg, ECOLC_RS16880, 481805.6.4307.peg, 481805.6.1258_8.peg, 481805.6.1285_10.peg, 481805.6.1196_5_6.peg